SRR9220159.asm1 (Gibbons-Lab/2021_microbiome_course_data): Glycerophospholipid metabolism
Organism: an organism or community that the file does not name
161 reactions and 29 genes.
The model file names no subsystems; reactions are grouped by the subsystem or pathway that their identifiers have in BiGG, VMH, KEGG or MetaCyc, so a group may be only a fragment of its pathway.

- 2-Acyl-sn-glycero-3-phosphoglycerol (n-C16:1) + Cis-hexadec-9-enoyl-[acyl-carrier protein] (n-C16:1) → Acyl carrier protein + Phosphatidylglycerol (dihexadec-9-enoyl, n-C16:1) in the cytosol. 2 acyl acyl carrier protein glycerophospho glycerol acyltransferase  n C160, encoded by k141_215_19.
- 2-Acyl-sn-glycero-3-phosphoethanolamine (n-C16:1) + Cis-hexadec-9-enoyl-[acyl-carrier protein] (n-C16:1) → Acyl carrier protein + Phosphatidylethanolamine (dihexadec-9enoyl, n-C16:1) in the cytosol. 2 acyl acyl carrier protein glycerophospho glycerol acyltransferase  n C160, encoded by k141_215_19.
- 2-Acyl-sn-glycero-3-phosphoethanolamine (n-C14:0) + ATP + Tetradecanoate (n-C14:0) → AMP + Phosphatidylethanolamine (ditetradecanoyl, n-C14:0) + Diphosphate in the cytosol. 2-acyl-glycerophospho-ethanolamine acyltransferase (n-C14:0), encoded by k141_215_18.
- 2-Acyl-sn-glycero-3-phosphoethanolamine (n-C16:0) + ATP + Hexadecanoate (n-C16:0) → AMP + Phosphatidylethanolamine (dihexadecanoyl, n-C16:0) + Diphosphate in the cytosol. 2-acyl-glycerophospho-ethanolamine acyltransferase (n-C16:0) (EC 2.3.1.40), encoded by k141_215_18.
- 2-Acyl-sn-glycero-3-phosphoethanolamine (n-C18:0) + ATP + Octadecanoate (n-C18:0) → AMP + Phosphatidylethanolamine (dioctadecanoyl, n-C18:0) + Diphosphate in the cytosol. 2-acyl-glycerophospho-ethanolamine acyltransferase (n-C18:0) (EC 2.3.1.40), encoded by k141_215_18.
- 2-Acyl-sn-glycero-3-phosphoethanolamine (n-C18:1) + ATP + Octadecenoate (n-C18:1) → AMP + Phosphatidylethanolamine (dioctadec-11-enoyl, n-C18:1) + Diphosphate in the cytosol. 2-acyl-glycerophospho-ethanolamine acyltransferase (n-C18:1), encoded by k141_215_18.
- 2-Acyl-sn-glycero-3-phosphoglycerol (n-C14:0) + ATP + Tetradecanoate (n-C14:0) → AMP + Phosphatidylglycerol (ditetradecanoyl, n-C14:0) + Diphosphate in the cytosol. 2-acyl-glycerophospho-glycerol acyltransferase (n-C14:0), encoded by k141_215_18.
- 2-Acyl-sn-glycero-3-phosphoglycerol (n-C16:0) + ATP + Hexadecanoate (n-C16:0) → AMP + Phosphatidylglycerol (dihexadecanoyl, n-C16:0) + Diphosphate in the cytosol. 2-acyl-glycerophospho-glycerol acyltransferase (n-C16:0), encoded by k141_215_18.
- 2-Acyl-sn-glycero-3-phosphoglycerol (n-C18:0) + ATP + Octadecanoate (n-C18:0) → AMP + Phosphatidylglycerol (dioctadecanoyl, n-C18:0) + Diphosphate in the cytosol. 2-acyl-glycerophospho-glycerol acyltransferase (n-C18:0), encoded by k141_215_18.
- 2-Acyl-sn-glycero-3-phosphoglycerol (n-C18:1) + ATP + Octadecenoate (n-C18:1) → AMP + Phosphatidylglycerol (dioctadec-11-enoyl, n-C18:1) + Diphosphate in the cytosol. 2-acyl-glycerophospho-glycerol acyltransferase (n-C18:1), encoded by k141_215_18.
- Dodecanoyl-ACP (n-C12:0ACP) + H+ + Phosphate → Acyl carrier protein + Dodecanoly-phosphate (n-C12:0) in the cytosol. Acyl-(acyl carrier protein):phosphate acyltransferase (C12:0), encoded by k141_47_51 or (k141_47_47 and k141_47_51).
- Dodecanoly-phosphate (n-C12:0) + Glycerol 3-phosphate → 1-dodecanoyl-sn-glycerol 3-phosphate + H+ + Phosphate in the cytosol. Acyl-phosphate:glycerol-3-phosphate acyltransferase (C12:0), encoded by k141_83_20.
- 1-dodecanoyl-sn-glycerol 3-phosphate + Dodecanoyl-ACP (n-C12:0ACP) → Acyl carrier protein + 1,2-didodecanoyl-sn-glycerol 3-phosphate in the cytosol. 1-tetradecanoyl-sn-glycerol 3-phosphate O-acyltransferase (n-C12:0) (EC 2.3.1.51), encoded by k141_102_85.
- CTP + H+ + 1,2-didodecanoyl-sn-glycerol 3-phosphate → CDP-1,2-didodecanoylglycerol + Diphosphate in the cytosol. CDP-diacylglycerol synthetase (n-C12:0) (EC 2.7.7.41), encoded by k141_253_238 or k141_59_37.
- CDP-1,2-didodecanoylglycerol + H2O → CMP + 2 H+ + 1,2-didodecanoyl-sn-glycerol 3-phosphate in the cytosol. CDP-Diacylglycerol pyrophostatase (n-C12:0) (EC 3.6.1.26), encoded by k141_235_68.
- H2O + 1,2-didodecanoyl-sn-glycerol 3-phosphate → 1,2-Diacyl-sn-glycerol (didodecanoyl, n-C12:0) + Phosphate in the cytosol. Phosphatidate phosphatase (n-C12:0), encoded by k141_144_12.
- 1,2-Diacyl-sn-glycerol (didodecanoyl, n-C12:0) + ATP → ADP + H+ + 1,2-didodecanoyl-sn-glycerol 3-phosphate in the cytosol. Diacylglycerol kinase (n-C12:0), encoded by k141_140_82.
- CDP-1,2-didodecanoylglycerol + Glycerol 3-phosphate → CMP + H+ + Phosphatidylglycerophosphate (didodecanoyl, n-C12:0) in the cytosol. Phosphatidylglycerol synthase (n-C12:0) (EC 2.7.8.5), encoded by k141_101_112.
- H2O + Phosphatidylglycerophosphate (didodecanoyl, n-C12:0) → Phosphatidylglycerol (didodecanoyl, n-C12:0) + Phosphate in the cytosol. Phosphatidylglycerol phosphate phosphatase (n-C14:0) (EC 3.1.3.27), encoded by k141_144_12 or k141_60_79.
- CDP-1,2-didodecanoylglycerol + L-Serine → CMP + H+ + Phosphatidylserine (didodecanoyl, n-C12:0) in the cytosol. Phosphatidylserine syntase (n-C12:0) (EC 2.7.8.8), encoded by k141_126_37.
- H+ + Phosphatidylserine (didodecanoyl, n-C12:0) → CO2 + Phosphatidylethanolamine (didodecanoyl, n-C12:0) in the cytosol. Phosphatidylserine decarboxylase (n-C12:0) (EC 4.1.1.65), encoded by k141_68_111.
- Dodecanoly-phosphate (n-C12:0) + H2O → Dodecanoate (n-C12:0) + 2 H+ + Phosphate in the cytosol. Acylphosphatase (C12:0), encoded by k141_41_75.
- 2-Acyl-sn-glycero-3-phosphoethanolamine (n-C12:0) + ATP + Dodecanoate (n-C12:0) → AMP + Phosphatidylethanolamine (didodecanoyl, n-C12:0) + Diphosphate in the cytosol. 2-acyl-glycerophospho-ethanolamine acyltransferase (n-C12:0), encoded by k141_215_18.
- 2-Acyl-sn-glycero-3-phosphoglycerol (n-C12:0) + ATP + Dodecanoate (n-C12:0) → AMP + Phosphatidylglycerol (didodecanoyl, n-C12:0) + Diphosphate in the cytosol. 2-acyl-glycerophospho-glycerol acyltransferase (n-C12:0), encoded by k141_215_18.
- H+ + Phosphate + Cis-tetradec-7-enoyl-[acyl-carrier protein] (n-C14:1) → Acyl carrier protein + Tetradecanoyl-phosphate (n-C14:1) in the cytosol. Acyl-(acyl carrier protein):phosphate acyltransferase (C14:1), encoded by k141_47_51 or (k141_47_47 and k141_47_51).
- Glycerol 3-phosphate + Tetradecanoyl-phosphate (n-C14:1) → 1-tetradec-7-enoyl-sn-glycerol 3-phosphate + H+ + Phosphate in the cytosol. Acyl-phosphate:glycerol-3-phosphate acyltransferase (C14:1), encoded by k141_83_20.
- 1-tetradec-7-enoyl-sn-glycerol 3-phosphate + Cis-tetradec-7-enoyl-[acyl-carrier protein] (n-C14:1) → Acyl carrier protein + 1,2-ditetradec-7-enoyl-sn-glycerol 3-phosphate in the cytosol. 1-tetradec-7-enoyl-sn-glycerol 3-phosphate O-acyltransferase (n-C14:1) (EC 2.3.1.51), encoded by k141_102_85.
- CTP + H+ + 1,2-ditetradec-7-enoyl-sn-glycerol 3-phosphate → CDP-1,2-ditetradec-7-enoylglycerol + Diphosphate in the cytosol. CDP-diacylglycerol synthetase (n-C14:1) (EC 2.7.7.41), encoded by k141_253_238 or k141_59_37.
- CDP-1,2-ditetradec-7-enoylglycerol + H2O → CMP + 2 H+ + 1,2-ditetradec-7-enoyl-sn-glycerol 3-phosphate in the cytosol. CDP-Diacylglycerol pyrophostatase (n-C14:1) (EC 3.6.1.26), encoded by k141_235_68.
- H2O + 1,2-ditetradec-7-enoyl-sn-glycerol 3-phosphate → 1,2-Diacyl-sn-glycerol (ditetradec-7-enoyl, n-C14:1) + Phosphate in the cytosol. Phosphatidate phosphatase (n-C14:1), encoded by k141_144_12.
- 1,2-Diacyl-sn-glycerol (ditetradec-7-enoyl, n-C14:1) + ATP → ADP + H+ + 1,2-ditetradec-7-enoyl-sn-glycerol 3-phosphate in the cytosol. Diacylglycerol kinase (n-C14:1), encoded by k141_140_82.
- CDP-1,2-ditetradec-7-enoylglycerol + Glycerol 3-phosphate → CMP + H+ + Phosphatidylglycerophosphate (ditetradec-7-enoyl, n-C14:1) in the cytosol. Phosphatidylglycerol synthase (n-C14:1), encoded by k141_101_112.
- H2O + Phosphatidylglycerophosphate (ditetradec-7-enoyl, n-C14:1) → Phosphatidylglycerol (ditetradec-7-enoyl, n-C14:1) + Phosphate in the cytosol. Phosphatidylglycerol phosphate phosphatase (n-C14:1), encoded by k141_144_12 or k141_60_79.
- CDP-1,2-ditetradec-7-enoylglycerol + L-Serine → CMP + H+ + Phosphatidylserine (ditetradec-7-enoyl, n-C14:1) in the cytosol. Phosphatidylserine syntase (n-C14:1), encoded by k141_126_37.
- H+ + Phosphatidylserine (ditetradec-7-enoyl, n-C14:1) → CO2 + Phosphatidylethanolamine (ditetradec-7-enoyl, n-C14:1) in the cytosol. Phosphatidylserine decarboxylase (n-C14:1), encoded by k141_68_111.
- H2O + Tetradecanoyl-phosphate (n-C14:1) → 2 H+ + Phosphate + Tetradecenoate (n-C14:1) in the cytosol. Acylphosphatase (C14:1), encoded by k141_41_75.
- 2-Acyl-sn-glycero-3-phosphoethanolamine (n-C14:1) + ATP + Tetradecenoate (n-C14:1) → AMP + Phosphatidylethanolamine (ditetradec-7-enoyl, n-C14:1) + Diphosphate in the cytosol. 2-acyl-glycerophospho-ethanolamine acyltransferase (n-C14:1), encoded by k141_215_18.
- 2-Acyl-sn-glycero-3-phosphoglycerol (n-C14:1) + ATP + Tetradecenoate (n-C14:1) → AMP + Phosphatidylglycerol (ditetradec-7-enoyl, n-C14:1) + Diphosphate in the cytosol. 2-acyl-glycerophospho-glycerol acyltransferase (n-C14:1), encoded by k141_215_18.
- H+ + Cis-hexadec-9-enoyl-[acyl-carrier protein] (n-C16:1) + Phosphate → Acyl carrier protein + Hexadecanoyl-phosphate (n-C16:1) in the cytosol. Acyl-(acyl carrier protein):phosphate acyltransferase (C16:1), encoded by k141_47_51 or (k141_47_47 and k141_47_51).
- Glycerol 3-phosphate + Hexadecanoyl-phosphate (n-C16:1) → 1-hexadec-9-enoyl-sn-glycerol 3-phosphate + H+ + Phosphate in the cytosol. Acyl-phosphate:glycerol-3-phosphate acyltransferase (C16:1), encoded by k141_83_20.
- 1-hexadec-9-enoyl-sn-glycerol 3-phosphate + Cis-hexadec-9-enoyl-[acyl-carrier protein] (n-C16:1) → Acyl carrier protein + 1,2-dihexadec-9-enoyl-sn-glycerol 3-phosphate in the cytosol. 1-hexadec-7-enoyl-sn-glycerol 3-phosphate O-acyltransferase (n-C16:1) (EC 2.3.1.51), encoded by k141_102_85.
- CTP + H+ + 1,2-dihexadec-9-enoyl-sn-glycerol 3-phosphate → CDP-1,2-dihexadec-9-enoylglycerol + Diphosphate in the cytosol. CDP-diacylglycerol synthetase (n-C16:1) (EC 2.7.7.41), encoded by k141_253_238 or k141_59_37.
- CDP-1,2-dihexadec-9-enoylglycerol + H2O → CMP + 2 H+ + 1,2-dihexadec-9-enoyl-sn-glycerol 3-phosphate in the cytosol. CDP-Diacylglycerol pyrophostatase (n-C16:1) (EC 3.6.1.26), encoded by k141_235_68.
- H2O + 1,2-dihexadec-9-enoyl-sn-glycerol 3-phosphate → 1,2-Diacyl-sn-glycerol (dihexadec-9-enoyl, n-C16:1) + Phosphate in the cytosol. Phosphatidate phosphatase (n-C16:1), encoded by k141_144_12.
- 1,2-Diacyl-sn-glycerol (dihexadec-9-enoyl, n-C16:1) + ATP → ADP + H+ + 1,2-dihexadec-9-enoyl-sn-glycerol 3-phosphate in the cytosol. Diacylglycerol kinase (n-C16:1), encoded by k141_140_82.
- CDP-1,2-dihexadec-9-enoylglycerol + Glycerol 3-phosphate → CMP + H+ + Phosphatidylglycerophosphate (dihexadec-9-enoyl, n-C16:1) in the cytosol. Phosphatidylglycerol synthase (n-C16:1) (EC 2.7.8.5), encoded by k141_101_112.
- H2O + Phosphatidylglycerophosphate (dihexadec-9-enoyl, n-C16:1) → Phosphatidylglycerol (dihexadec-9-enoyl, n-C16:1) + Phosphate in the cytosol. Phosphatidylglycerol phosphate phosphatase (n-C16:1) (EC 3.1.3.27), encoded by k141_144_12 or k141_60_79.
- CDP-1,2-dihexadec-9-enoylglycerol + L-Serine → CMP + H+ + Phosphatidylserine (dihexadec-9-enoyl, n-C16:1) in the cytosol. Phosphatidylserine syntase (n-C16:1) (EC 2.7.8.8), encoded by k141_126_37.
- H+ + Phosphatidylserine (dihexadec-9-enoyl, n-C16:1) → CO2 + Phosphatidylethanolamine (dihexadec-9enoyl, n-C16:1) in the cytosol. Phosphatidylserine decarboxylase (n-C16:1) (EC 4.1.1.65), encoded by k141_68_111.
- H2O + Hexadecanoyl-phosphate (n-C16:1) → 2 H+ + Hexadecenoate (n-C16:1) + Phosphate in the cytosol. Acylphosphatase (C16:1), encoded by k141_41_75.
- 2-Acyl-sn-glycero-3-phosphoethanolamine (n-C16:1) + ATP + Hexadecenoate (n-C16:1) → AMP + Phosphatidylethanolamine (dihexadec-9enoyl, n-C16:1) + Diphosphate in the cytosol. 2-acyl-glycerophospho-ethanolamine acyltransferase (n-C16:1), encoded by k141_215_18.
- 2-Acyl-sn-glycero-3-phosphoglycerol (n-C16:1) + ATP + Hexadecenoate (n-C16:1) → AMP + Phosphatidylglycerol (dihexadec-9-enoyl, n-C16:1) + Diphosphate in the cytosol. 2-acyl-glycerophospho-glycerol acyltransferase (n-C16:1), encoded by k141_215_18.
- Acetol cytosol + H+ + NADH → (R)-Propane-1,2-diol + NAD+ in the cytosol. Aldose reductase (acetol), encoded by k141_235_95.
- Sn-Glycero-3-phosphocholine + H2O → Choline + Glycerol 3-phosphate + H+ in the cytosol. Glycerophosphodiester phosphodiesterase (Glycerophosphocholine) (EC 3.1.4.2, 3.1.4.46), encoded by k141_201_121 or k141_263_35.
- Dodecanoyl-ACP (n-C12:0ACP) + Glycerol 3-phosphate → 1-dodecanoyl-sn-glycerol 3-phosphate + Acyl carrier protein in the cytosol. Glycerol-3-phosphate acyltransferase (C12:0) (EC 2.3.1.15), encoded by k141_140_83 or k141_47_51 or (k141_140_83 and k141_47_47).
- Glycerol 3-phosphate + Cis-tetradec-7-enoyl-[acyl-carrier protein] (n-C14:1) → 1-tetradec-7-enoyl-sn-glycerol 3-phosphate + Acyl carrier protein in the cytosol. Glycerol-3-phosphate acyltransferase (C14:1) (EC 2.3.1.15), encoded by k141_140_83 or (k141_140_83 and k141_47_47).
- Glycerol 3-phosphate + Cis-hexadec-9-enoyl-[acyl-carrier protein] (n-C16:1) → 1-hexadec-9-enoyl-sn-glycerol 3-phosphate + Acyl carrier protein in the cytosol. Glycerol-3-phosphate acyltransferase (C16:1) (EC 2.3.1.15), encoded by k141_140_83 or k141_47_51 or (k141_140_83 and k141_47_47).
- Dihydroxyacetone phosphate + H+ + NADH ⇌ Glycerol 3-phosphate + NAD+ in the cytosol. Glycerol 3 phosphate dehydrogenase  NAD (EC 1.1.1.8, 1.1.1.94), encoded by k141_87_15.
- Glycerol 3-phosphate + Menaquinone 7 → Dihydroxyacetone phosphate + Menaquinol 7 in the cytosol. Glycerol 3 phosphate dehydrogenase  menaquinone 7, encoded by k141_24_2.
- CDP-1,2-ditetradecanoylglycerol + Glycerol 3-phosphate → CMP + H+ + Phosphatidylglycerophosphate (ditetradecanoyl, n-C14:0) in the cytosol. Phosphatidylglycerol synthase (n-C14:0), encoded by k141_101_112.
- H2O + Phosphatidylglycerophosphate (ditetradecanoyl, n-C14:0) → Phosphatidylglycerol (ditetradecanoyl, n-C14:0) + Phosphate in the cytosol. Phosphatidylglycerol phosphate phosphatase (n-C14:0), encoded by k141_144_12 or k141_60_79.
- CDP-1,2-dihexadecanoylglycerol + Glycerol 3-phosphate → CMP + H+ + Phosphatidylglycerophosphate (dihexadecanoyl, n-C16:0) in the cytosol. Phosphatidylglycerol synthase (n-C16:0) (EC 2.7.8.5), encoded by k141_101_112.
- H2O + Phosphatidylglycerophosphate (dihexadecanoyl, n-C16:0) → Phosphatidylglycerol (dihexadecanoyl, n-C16:0) + Phosphate in the cytosol. Phosphatidylglycerol phosphate phosphatase (n-C16:0) (EC 3.1.3.27), encoded by k141_144_12 or k141_60_79.
- CDP-1,2-dioctadecanoylglycerol + Glycerol 3-phosphate → CMP + H+ + Phosphatidylglycerophosphate (dioctadecanoyl, n-C18:0) in the cytosol. Phosphatidylglycerol synthase (n-C18:0) (EC 2.7.8.5), encoded by k141_101_112.
- H2O + Phosphatidylglycerophosphate (dioctadecanoyl, n-C18:0) → Phosphatidylglycerol (dioctadecanoyl, n-C18:0) + Phosphate in the cytosol. Phosphatidylglycerol phosphate phosphatase (n-C18:0) (EC 3.1.3.27), encoded by k141_144_12 or k141_60_79.
- CDP-1,2-dioctadec-11-enoylglycerol + Glycerol 3-phosphate → CMP + H+ + Phosphatidylglycerophosphate (dioctadec-11-enoyl, n-C18:1) in the cytosol. Phosphatidylglycerol synthase (n-C18:1) (EC 2.7.8.5), encoded by k141_101_112.
- H2O + Phosphatidylglycerophosphate (dioctadec-11-enoyl, n-C18:1) → Phosphatidylglycerol (dioctadec-11-enoyl, n-C18:1) + Phosphate in the cytosol. Phosphatidylglycerol phosphate phosphatase (n-C18:1) (EC 3.1.3.27), encoded by k141_144_12 or k141_60_79.
- Sn-Glycero-3-phosphocholine + H2O → Choline + Glycerol 3-phosphate + H+ in the periplasm. Glycerophosphodiester phosphodiesterase (Glycerophosphocholine) (EC 3.1.4.2, 3.1.4.46), encoded by k141_201_121.
- Glycerophosphoserine + H2O → Glycerol 3-phosphate + H+ + L-Serine in the cytosol. Glycerophosphodiester phosphodiesterase (Glycerophosphoserine) (EC 3.1.4.46), encoded by k141_201_121 or k141_263_35.
- Glycerophosphoserine + H2O → Glycerol 3-phosphate + H+ + L-Serine in the periplasm. Glycerophosphodiester phosphodiesterase (Glycerophosphoserine) (EC 3.1.4.46), encoded by k141_201_121.
- Sn-Glycero-3-phospho-1-inositol + H2O → Glycerol 3-phosphate + H+ + Myo-Inositol in the cytosol. Glycerophosphodiester phosphodiesterase (Glycerophosphoinositol) (EC 3.1.4.44), encoded by k141_201_121 or k141_263_35.
- Sn-Glycero-3-phospho-1-inositol + H2O → Glycerol 3-phosphate + H+ + Myo-Inositol in the periplasm. Glycerophosphodiester phosphodiesterase (Glycerophosphoinositol) (EC 3.1.4.44), encoded by k141_201_121.
- 2-dodecanoyl-sn-glycerol 3-phosphate + H2O → Dodecanoate (n-C12:0) + Glycerol 3-phosphate + 2 H+ in the cytosol. Lysophospholipase L2 (2-acylglycerophosphotidate, n-C12:0) (EC 3.1.1.5), encoded by k141_113_57.
- 2-tetradec-7-enoyl-sn-glycerol 3-phosphate + H2O → Glycerol 3-phosphate + 2 H+ + Tetradecenoate (n-C14:1) in the cytosol. Lysophospholipase L2 (2-acylglycerophosphotidate, n-C14:1) (EC 3.1.1.5), encoded by k141_113_57.
- 2-hexadec-9-enoyl-sn-glycerol 3-phosphate + H2O → Glycerol 3-phosphate + 2 H+ + Hexadecenoate (n-C16:1) in the cytosol. Lysophospholipase L2 (2-acylglycerophosphotidate, n-C16:1), encoded by k141_113_57.
- 2-Acyl-sn-glycero-3-phosphoethanolamine (n-C12:0) + H2O → Dodecanoate (n-C12:0) + Sn-Glycero-3-phosphoethanolamine + H+ in the cytosol. Lysophospholipase L2 (2-acylglycerophosphoethanolamine, n-C12:0), encoded by k141_113_57.
- Sn-Glycero-3-phosphoethanolamine + H2O → Ethanolamine + Glycerol 3-phosphate + H+ in the cytosol. Glycerophosphodiester phosphodiesterase (Glycerophosphoethanolamine) (EC 3.1.4.2, 3.1.4.46), encoded by k141_201_121 or k141_263_35.
- 2-Acyl-sn-glycero-3-phosphoethanolamine (n-C14:1) + H2O → Sn-Glycero-3-phosphoethanolamine + H+ + Tetradecenoate (n-C14:1) in the cytosol. Lysophospholipase L2 (2-acylglycerophosphoethanolamine, n-C14:1), encoded by k141_113_57.
- 2-Acyl-sn-glycero-3-phosphoethanolamine (n-C16:1) + H2O → Sn-Glycero-3-phosphoethanolamine + H+ + Hexadecenoate (n-C16:1) in the cytosol. Lysophospholipase L2 (2-acylglycerophosphoethanolamine, n-C16:1), encoded by k141_113_57.
- 2-Acyl-sn-glycero-3-phosphoglycerol (n-C12:0) + H2O → Dodecanoate (n-C12:0) + Glycerophosphoglycerol + H+ in the cytosol. Lysophospholipase L2 (2-acylglycerophosphoglycerol, n-C12:0), encoded by k141_113_57.
- Glycerophosphoglycerol + H2O → Glycerol 3-phosphate + Glycerol + H+ in the cytosol. Glycerophosphodiester phosphodiesterase (Glycerophosphoglycerol) (EC 3.1.4.46), encoded by k141_201_121 or k141_263_35.
- 2-Acyl-sn-glycero-3-phosphoglycerol (n-C14:1) + H2O → Glycerophosphoglycerol + H+ + Tetradecenoate (n-C14:1) in the cytosol. Lysophospholipase L2 (2-acylglycerophosphoglycerol, n-C14:1), encoded by k141_113_57.
- 2-Acyl-sn-glycero-3-phosphoglycerol (n-C16:1) + H2O → Glycerophosphoglycerol + H+ + Hexadecenoate (n-C16:1) in the cytosol. Lysophospholipase L2 (2-acylglycerophosphoglycerol, n-C16:1), encoded by k141_113_57.
- H2O + Phosphatidylglycerophosphate (didodecanoyl, n-C12:0) → Phosphatidylglycerol (didodecanoyl, n-C12:0) + Phosphate in the periplasm. Phosphatidylglycerol phosphate phosphatase (periplasm, n-C14:0) (EC 3.1.3.27), encoded by k141_144_12 or k141_60_79.
- 2 Phosphatidylglycerol (didodecanoyl, n-C12:0) ⇌ Cardiolipin (tetradodecanoyl, n-C12:0) + Glycerol in the periplasm. Cardiolipin synthase (periplasmic, n-C12:0), encoded by k141_20_17 or k141_231_21 or k141_25_51.
- Cardiolipin (tetradodecanoyl, n-C12:0) + H2O → H+ + 1,2-didodecanoyl-sn-glycerol 3-phosphate + Phosphatidylglycerol (didodecanoyl, n-C12:0) in the periplasm. Cardiolipin hydrolase (periplasm, n-C12:0), no gene assigned.
- H2O + 1,2-didodecanoyl-sn-glycerol 3-phosphate → 2-dodecanoyl-sn-glycerol 3-phosphate + Dodecanoate (n-C12:0) in the periplasm. Phospholipase A1 (phosphatidate, n-C12:0) (periplasm) (EC 3.1.1.32), encoded by k141_113_53.
- H2O + 1,2-didodecanoyl-sn-glycerol 3-phosphate → 1-dodecanoyl-sn-glycerol 3-phosphate + Dodecanoate (n-C12:0) + H+ in the periplasm. Phospholipase A2 (phosphatidate, n-C12:0) (periplasm) (EC 3.1.1.4), encoded by k141_113_53.
- 1-dodecanoyl-sn-glycerol 3-phosphate + H2O → Dodecanoate (n-C12:0) + Glycerol 3-phosphate + H+ in the periplasm. Lysophospholipase L1 (2-acylglycerophosphotidate, n-C12:0) (periplasm) (EC 3.1.1.5), encoded by k141_60_4.
- H2O + Phosphatidylglycerol (didodecanoyl, n-C12:0) → 2-Acyl-sn-glycero-3-phosphoglycerol (n-C12:0) + Dodecanoate (n-C12:0) + H+ in the periplasm. Phospholipase A1 (phosphatidylglycerol, n-C12:0) (periplasm), encoded by k141_113_53.
- H2O + Phosphatidylglycerol (didodecanoyl, n-C12:0) → 1-Acyl-sn-glycero-3-phosphoglycerol (n-C12:0) + Dodecanoate (n-C12:0) + H+ in the periplasm. Phospholipase A2 (phosphatidylglycerol, n-C12:0) (periplasm), encoded by k141_113_53.
- 1-Acyl-sn-glycero-3-phosphoglycerol (n-C12:0) + H2O → Dodecanoate (n-C12:0) + Glycerophosphoglycerol + H+ in the periplasm. Lysophospholipase L1 (2-acylglycerophosphoglycerol, n-C12:0) (periplasm), encoded by k141_60_4.
- Glycerophosphoglycerol + H2O → Glycerol 3-phosphate + Glycerol + H+ in the periplasm. Glycerophosphodiester phosphodiesterase (Glycerophosphoglycerol) (EC 3.1.4.46), encoded by k141_201_121.
- 2 Phosphatidylglycerol (ditetradecanoyl, n-C14:0) ⇌ Cardiolipin (tetratetradecanoyl, n-C14:0) + Glycerol in the periplasm. Cardiolipin synthase (periplasmic, n-C14:0), encoded by k141_20_17 or k141_231_21 or k141_25_51.
- Cardiolipin (tetratetradecanoyl, n-C14:0) + H2O → H+ + 1,2-ditetradecanoyl-sn-glycerol 3-phosphate + Phosphatidylglycerol (ditetradecanoyl, n-C14:0) in the periplasm. Cardiolipin hydrolase (periplasm, n-C14:0), no gene assigned.
- H2O + 1,2-ditetradecanoyl-sn-glycerol 3-phosphate → 1,2-Diacyl-sn-glycerol (ditetradecanoyl, n-C14:0) + Phosphate in the periplasm. Phosphatidate phosphatase (periplasmic, n-C14:0), encoded by k141_144_12.
- H2O + Phosphatidylglycerol (ditetradecanoyl, n-C14:0) → 2-Acyl-sn-glycero-3-phosphoglycerol (n-C14:0) + H+ + Tetradecanoate (n-C14:0) in the periplasm. Phospholipase A1 (phosphatidylglycerol, n-C14:0) (periplasm), encoded by k141_113_53.
- 2 Phosphatidylglycerol (ditetradec-7-enoyl, n-C14:1) ⇌ Cardiolipin (tetratetradec-7-enoyl, n-C14:1) + Glycerol in the periplasm. Cardiolipin synthase (periplasmic, n-C14:1), encoded by k141_20_17 or k141_231_21 or k141_25_51.
- Cardiolipin (tetratetradec-7-enoyl, n-C14:1) + H2O → H+ + 1,2-ditetradec-7-enoyl-sn-glycerol 3-phosphate + Phosphatidylglycerol (ditetradec-7-enoyl, n-C14:1) in the periplasm. Cardiolipin hydrolase (periplasm, n-C14:1), no gene assigned.
- H2O + 1,2-ditetradec-7-enoyl-sn-glycerol 3-phosphate → 2-tetradec-7-enoyl-sn-glycerol 3-phosphate + Tetradecenoate (n-C14:1) in the periplasm. Phospholipase A1 (phosphatidate, n-C14:1) (periplasm) (EC 3.1.1.32), encoded by k141_113_53.
- H2O + 1,2-ditetradec-7-enoyl-sn-glycerol 3-phosphate → 1-tetradec-7-enoyl-sn-glycerol 3-phosphate + H+ + Tetradecenoate (n-C14:1) in the periplasm. Phospholipase A2 (phosphatidate, n-C14:1) (periplasm) (EC 3.1.1.4), encoded by k141_113_53.
- 1-tetradec-7-enoyl-sn-glycerol 3-phosphate + H2O → Glycerol 3-phosphate + H+ + Tetradecenoate (n-C14:1) in the periplasm. Lysophospholipase L1 (2-acylglycerophosphotidate, n-C14:1) (periplasm) (EC 3.1.1.5), encoded by k141_60_4.
- H2O + Phosphatidylglycerol (ditetradec-7-enoyl, n-C14:1) → 2-Acyl-sn-glycero-3-phosphoglycerol (n-C14:1) + H+ + Tetradecenoate (n-C14:1) in the periplasm. Phospholipase A1 (phosphatidylglycerol, n-C14:1) (periplasm), encoded by k141_113_53.
- H2O + Phosphatidylglycerol (ditetradec-7-enoyl, n-C14:1) → 1-Acyl-sn-glycero-3-phosphoglycerol (n-C14:1) + H+ + Tetradecenoate (n-C14:1) in the periplasm. Phospholipase A2 (phosphatidylglycerol, n-C14:1) (periplasm), encoded by k141_113_53.
- 1-Acyl-sn-glycero-3-phosphoglycerol (n-C14:1) + H2O → Glycerophosphoglycerol + H+ + Tetradecenoate (n-C14:1) in the periplasm. Lysophospholipase L1 (2-acylglycerophosphoglycerol, n-C14:1) (periplasm), encoded by k141_60_4.
- 2 Phosphatidylglycerol (dihexadecanoyl, n-C16:0) ⇌ Cardiolipin (tetrahexadecanoyl, n-C16:0) + Glycerol in the periplasm. Cardiolipin synthase (periplasmic, n-C16:0), encoded by k141_20_17 or k141_231_21 or k141_25_51.
- Cardiolipin (tetrahexadecanoyl, n-C16:0) + H2O → H+ + 1,2-dihexadecanoyl-sn-glycerol 3-phosphate + Phosphatidylglycerol (dihexadecanoyl, n-C16:0) in the periplasm. Cardiolipin hydrolase (periplasm, n-C16:0), no gene assigned.
- H2O + 1,2-dihexadecanoyl-sn-glycerol 3-phosphate → 1,2-Diacyl-sn-glycerol (dihexadecanoyl, n-C16:0) + Phosphate in the periplasm. Phosphatidate phosphatase (periplasmic, n-C16:0) (EC 3.1.3.4), encoded by k141_144_12.
- H2O + Phosphatidylglycerol (dihexadecanoyl, n-C16:0) → 2-Acyl-sn-glycero-3-phosphoglycerol (n-C16:0) + H+ + Hexadecanoate (n-C16:0) in the periplasm. Phospholipase A1 (phosphatidylglycerol, n-C16:0) (periplasm), encoded by k141_113_53.
- 2 Phosphatidylglycerol (dihexadec-9-enoyl, n-C16:1) ⇌ Cardiolipin (tetrahexadec-9-enoyl, n-C16:1) + Glycerol in the periplasm. Cardiolipin synthase (periplasmic, n-C16:1), encoded by k141_20_17 or k141_231_21 or k141_25_51.
- Cardiolipin (tetrahexadec-9-enoyl, n-C16:1) + H2O → H+ + 1,2-dihexadec-9-enoyl-sn-glycerol 3-phosphate + Phosphatidylglycerol (dihexadec-9-enoyl, n-C16:1) in the periplasm. Cardiolipin hydrolase (periplasm, n-C16:1), no gene assigned.
- H2O + 1,2-dihexadec-9-enoyl-sn-glycerol 3-phosphate → 2-hexadec-9-enoyl-sn-glycerol 3-phosphate + Hexadecenoate (n-C16:1) in the periplasm. Phospholipase A1 (phosphatidate, n-C16:1) (periplasm), encoded by k141_113_53.
- H2O + 1,2-dihexadec-9-enoyl-sn-glycerol 3-phosphate → 1-hexadec-9-enoyl-sn-glycerol 3-phosphate + H+ + Hexadecenoate (n-C16:1) in the periplasm. Phospholipase A2 (phosphatidate, n-C16:1) (periplasm), encoded by k141_113_53.
- 1-hexadec-9-enoyl-sn-glycerol 3-phosphate + H2O → Glycerol 3-phosphate + H+ + Hexadecenoate (n-C16:1) in the periplasm. Lysophospholipase L1 (2-acylglycerophosphotidate, n-C16:1) (periplasm), encoded by k141_60_4.
- H2O + Phosphatidylglycerol (dihexadec-9-enoyl, n-C16:1) → 2-Acyl-sn-glycero-3-phosphoglycerol (n-C16:1) + H+ + Hexadecenoate (n-C16:1) in the periplasm. Phospholipase A1 (phosphatidylglycerol, n-C16:1) (periplasm), encoded by k141_113_53.
- H2O + Phosphatidylglycerol (dihexadec-9-enoyl, n-C16:1) → 1-Acyl-sn-glycero-3-phosphoglycerol (n-C16:1) + H+ + Hexadecenoate (n-C16:1) in the periplasm. Phospholipase A2 (phosphatidylglycerol, n-C16:1) (periplasm), encoded by k141_113_53.
- 1-Acyl-sn-glycero-3-phosphoglycerol (n-C16:1) + H2O → Glycerophosphoglycerol + H+ + Hexadecenoate (n-C16:1) in the periplasm. Lysophospholipase L1 (2-acylglycerophosphoglycerol, n-C16:1) (periplasm), encoded by k141_60_4.
- 2 Phosphatidylglycerol (dioctadecanoyl, n-C18:0) ⇌ Cardiolipin (tetraoctadecanoyl, n-C18:0) + Glycerol in the periplasm. Cardiolipin synthase (periplasmic, n-C18:0), encoded by k141_20_17 or k141_231_21 or k141_25_51.
- Cardiolipin (tetraoctadecanoyl, n-C18:0) + H2O → H+ + 1,2-dioctadecanoyl-sn-glycerol 3-phosphate + Phosphatidylglycerol (dioctadecanoyl, n-C18:0) in the periplasm. Cardiolipin hydrolase (periplasm, n-C18:0), no gene assigned.
- H2O + 1,2-dioctadecanoyl-sn-glycerol 3-phosphate → 1,2-Diacyl-sn-glycerol (dioctadecanoyl, n-C18:0) + Phosphate in the periplasm. Phosphatidate phosphatase (periplasmic, n-C18:0), encoded by k141_144_12.
- H2O + Phosphatidylglycerol (dioctadecanoyl, n-C18:0) → 2-Acyl-sn-glycero-3-phosphoglycerol (n-C18:0) + H+ + Octadecanoate (n-C18:0) in the periplasm. Phospholipase A1 (phosphatidylglycerol, n-C18:0) (periplasm), encoded by k141_113_53.
- 2 Phosphatidylglycerol (dioctadec-11-enoyl, n-C18:1) ⇌ Cardiolipin (tetraoctadec-11-enoyl, n-C18:1) + Glycerol in the periplasm. Cardiolipin synthase (periplasmic, n-C18:1), encoded by k141_20_17 or k141_231_21 or k141_25_51.
- Cardiolipin (tetraoctadec-11-enoyl, n-C18:1) + H2O → H+ + 1,2-dioctadec-11-enoyl-sn-glycerol 3-phosphate + Phosphatidylglycerol (dioctadec-11-enoyl, n-C18:1) in the periplasm. Cardiolipin hydrolase (periplasm, n-C18:1), no gene assigned.
- H2O + 1,2-dioctadec-11-enoyl-sn-glycerol 3-phosphate → 1,2-Diacyl-sn-glycerol (dioctadec-11-enoyl, n-C18:1) + Phosphate in the periplasm. Phosphatidate phosphatase (periplasmic, n-C18:1), encoded by k141_144_12.
- H2O + Phosphatidylglycerol (dioctadec-11-enoyl, n-C18:1) → 2-Acyl-sn-glycero-3-phosphoglycerol (n-C18:1) + H+ + Octadecenoate (n-C18:1) in the periplasm. Phospholipase A1 (phosphatidylglycerol, n-C18:1) (periplasm), encoded by k141_113_53.
- H2O + Phosphatidylglycerophosphate (ditetradecanoyl, n-C14:0) → Phosphatidylglycerol (ditetradecanoyl, n-C14:0) + Phosphate in the periplasm. Phosphatidylglycerol phosphate phosphatase (periplasm, n-C14:0), encoded by k141_144_12 or k141_60_79.
- H2O + Phosphatidylglycerophosphate (ditetradec-7-enoyl, n-C14:1) → Phosphatidylglycerol (ditetradec-7-enoyl, n-C14:1) + Phosphate in the periplasm. Phosphatidylglycerol phosphate phosphatase (periplasm, n-C14:1), encoded by k141_144_12 or k141_60_79.
- H2O + Phosphatidylglycerophosphate (dihexadecanoyl, n-C16:0) → Phosphatidylglycerol (dihexadecanoyl, n-C16:0) + Phosphate in the periplasm. Phosphatidylglycerol phosphate phosphatase (periplasm, n-C16:0) (EC 3.1.3.27), encoded by k141_144_12 or k141_60_79.
- H2O + Phosphatidylglycerophosphate (dihexadec-9-enoyl, n-C16:1) → Phosphatidylglycerol (dihexadec-9-enoyl, n-C16:1) + Phosphate in the periplasm. Phosphatidylglycerol phosphate phosphatase (periplasm, n-C16:1) (EC 3.1.3.27), encoded by k141_144_12 or k141_60_79.
- H2O + Phosphatidylglycerophosphate (dioctadecanoyl, n-C18:0) → Phosphatidylglycerol (dioctadecanoyl, n-C18:0) + Phosphate in the periplasm. Phosphatidylglycerol phosphate phosphatase (periplasm, n-C18:0) (EC 3.1.3.27), encoded by k141_144_12 or k141_60_79.
- H2O + Phosphatidylglycerophosphate (dioctadec-11-enoyl, n-C18:1) → Phosphatidylglycerol (dioctadec-11-enoyl, n-C18:1) + Phosphate in the periplasm. Phosphatidylglycerol phosphate phosphatase (periplasm, n-C18:1) (EC 3.1.3.27), encoded by k141_144_12 or k141_60_79.
- H2O + Phosphatidylethanolamine (didodecanoyl, n-C12:0) → 2-Acyl-sn-glycero-3-phosphoethanolamine (n-C12:0) + Dodecanoate (n-C12:0) + H+ in the periplasm. Phospholipase A1 (phosphatidylethanolamine, n-C12:0) (periplasm), encoded by k141_113_53.
- H2O + Phosphatidylethanolamine (ditetradecanoyl, n-C14:0) → 2-Acyl-sn-glycero-3-phosphoethanolamine (n-C14:0) + H+ + Tetradecanoate (n-C14:0) in the periplasm. Phospholipase A1 (phosphatidylethanolamine, n-C14:0) (periplasm), encoded by k141_113_53.
- H2O + Phosphatidylethanolamine (ditetradec-7-enoyl, n-C14:1) → 2-Acyl-sn-glycero-3-phosphoethanolamine (n-C14:1) + H+ + Tetradecenoate (n-C14:1) in the periplasm. Phospholipase A1 (phosphatidylethanolamine, n-C14:1) (periplasm), encoded by k141_113_53.
- H2O + Phosphatidylethanolamine (dihexadecanoyl, n-C16:0) → 2-Acyl-sn-glycero-3-phosphoethanolamine (n-C16:0) + H+ + Hexadecanoate (n-C16:0) in the periplasm. Phospholipase A1 (phosphatidylethanolamine, n-C16:0) (periplasm) (EC 3.1.1.32), encoded by k141_113_53.
- H2O + Phosphatidylethanolamine (dihexadec-9enoyl, n-C16:1) → 2-Acyl-sn-glycero-3-phosphoethanolamine (n-C16:1) + H+ + Hexadecenoate (n-C16:1) in the periplasm. Phospholipase A1 (phosphatidylethanolamine, n-C16:1) (periplasm), encoded by k141_113_53.
- H2O + Phosphatidylethanolamine (dioctadecanoyl, n-C18:0) → 2-Acyl-sn-glycero-3-phosphoethanolamine (n-C18:0) + H+ + Octadecanoate (n-C18:0) in the periplasm. Phospholipase A1 (phosphatidylethanolamine, n-C18:0) (periplasm) (EC 3.1.1.32), encoded by k141_113_53.
- H2O + Phosphatidylethanolamine (dioctadec-11-enoyl, n-C18:1) → 2-Acyl-sn-glycero-3-phosphoethanolamine (n-C18:1) + H+ + Octadecenoate (n-C18:1) in the periplasm. Phospholipase A1 (phosphatidylethanolamine, n-C18:1) (periplasm), encoded by k141_113_53.
- H2O + Phosphatidylethanolamine (didodecanoyl, n-C12:0) → 1-Acyl-sn-glycero-3-phosphoethanolamine (n-C12:0) + Dodecanoate (n-C12:0) + H+ in the periplasm. Phospholipase A2 (phosphatidylethanolamine, n-C12:0) (periplasm), encoded by k141_113_53.
- 1-Acyl-sn-glycero-3-phosphoethanolamine (n-C12:0) + H2O → Dodecanoate (n-C12:0) + Sn-Glycero-3-phosphoethanolamine + H+ in the periplasm. Lysophospholipase L1 (2-acylglycerophosphoethanolamine, n-C12:0) (periplasm), encoded by k141_60_4.
- Sn-Glycero-3-phosphoethanolamine + H2O → Ethanolamine + Glycerol 3-phosphate + H+ in the periplasm. Glycerophosphodiester phosphodiesterase (Glycerophosphoethanolamine) (EC 3.1.4.2, 3.1.4.46), encoded by k141_201_121.
- H2O + Phosphatidylethanolamine (ditetradec-7-enoyl, n-C14:1) → 1-Acyl-sn-glycero-3-phosphoethanolamine (n-C14:1) + H+ + Tetradecenoate (n-C14:1) in the periplasm. Phospholipase A2 (phosphatidylethanolamine, n-C14:1) (periplasm), encoded by k141_113_53.
- 1-Acyl-sn-glycero-3-phosphoethanolamine (n-C14:1) + H2O → Sn-Glycero-3-phosphoethanolamine + H+ + Tetradecenoate (n-C14:1) in the periplasm. Lysophospholipase L1 (2-acylglycerophosphoethanolamine, n-C14:1) (periplasm), encoded by k141_60_4.
- H2O + Phosphatidylethanolamine (dihexadec-9enoyl, n-C16:1) → 1-Acyl-sn-glycero-3-phosphoethanolamine (n-C16:1) + H+ + Hexadecenoate (n-C16:1) in the periplasm. Phospholipase A2 (phosphatidylethanolamine, n-C16:1) (periplasm), encoded by k141_113_53.
- 1-Acyl-sn-glycero-3-phosphoethanolamine (n-C16:1) + H2O → Sn-Glycero-3-phosphoethanolamine + H+ + Hexadecenoate (n-C16:1) in the periplasm. Lysophospholipase L1 (2-acylglycerophosphoethanolamine, n-C16:1) (periplasm), encoded by k141_60_4.
- CDP-1,2-ditetradecanoylglycerol + H2O → CMP + 2 H+ + 1,2-ditetradecanoyl-sn-glycerol 3-phosphate in the cytosol. CDP-Diacylglycerol pyrophostatase (n-C14:0) (EC 3.6.1.26), encoded by k141_235_68.
- CTP + H+ + 1,2-ditetradecanoyl-sn-glycerol 3-phosphate → CDP-1,2-ditetradecanoylglycerol + Diphosphate in the cytosol. CDP-diacylglycerol synthetase (n-C14:0) (EC 2.7.7.41), encoded by k141_253_238 or k141_59_37.
- H2O + 1,2-ditetradecanoyl-sn-glycerol 3-phosphate → 1,2-Diacyl-sn-glycerol (ditetradecanoyl, n-C14:0) + Phosphate in the cytosol. Phosphatidate phosphatase (n-C14:0), encoded by k141_144_12.
- 1,2-Diacyl-sn-glycerol (ditetradecanoyl, n-C14:0) + ATP → ADP + H+ + 1,2-ditetradecanoyl-sn-glycerol 3-phosphate in the cytosol. Diacylglycerol kinase (n-C14:0), encoded by k141_140_82.
- CDP-1,2-dihexadecanoylglycerol + H2O → CMP + 2 H+ + 1,2-dihexadecanoyl-sn-glycerol 3-phosphate in the cytosol. CDP-Diacylglycerol pyrophostatase (n-C16:0) (EC 3.6.1.26), encoded by k141_235_68.
- CTP + H+ + 1,2-dihexadecanoyl-sn-glycerol 3-phosphate → CDP-1,2-dihexadecanoylglycerol + Diphosphate in the cytosol. CDP-diacylglycerol synthetase (n-C16:0) (EC 2.7.7.41), encoded by k141_253_238 or k141_59_37.
- H2O + 1,2-dihexadecanoyl-sn-glycerol 3-phosphate → 1,2-Diacyl-sn-glycerol (dihexadecanoyl, n-C16:0) + Phosphate in the cytosol. Phosphatidate phosphatase (n-C16:0) (EC 3.1.3.4), encoded by k141_144_12.
- 1,2-Diacyl-sn-glycerol (dihexadecanoyl, n-C16:0) + ATP → ADP + H+ + 1,2-dihexadecanoyl-sn-glycerol 3-phosphate in the cytosol. Diacylglycerol kinase (n-C16:0) (EC 2.7.1.107), encoded by k141_140_82 or k141_54_42.
- CDP-1,2-dioctadecanoylglycerol + H2O → CMP + 2 H+ + 1,2-dioctadecanoyl-sn-glycerol 3-phosphate in the cytosol. CDP-Diacylglycerol pyrophostatase (n-C18:0) (EC 3.6.1.26), encoded by k141_235_68.
- CTP + H+ + 1,2-dioctadecanoyl-sn-glycerol 3-phosphate → CDP-1,2-dioctadecanoylglycerol + Diphosphate in the cytosol. CDP-diacylglycerol synthetase (n-C18:0) (EC 2.7.7.41), encoded by k141_253_238 or k141_59_37.
- H2O + 1,2-dioctadecanoyl-sn-glycerol 3-phosphate → 1,2-Diacyl-sn-glycerol (dioctadecanoyl, n-C18:0) + Phosphate in the cytosol. Phosphatidate phosphatase (n-C18:0), encoded by k141_144_12.
- 1,2-Diacyl-sn-glycerol (dioctadecanoyl, n-C18:0) + ATP → ADP + H+ + 1,2-dioctadecanoyl-sn-glycerol 3-phosphate in the cytosol. Diacylglycerol kinase (n-C18:0), encoded by k141_140_82.
- CDP-1,2-dioctadec-11-enoylglycerol + H2O → CMP + 2 H+ + 1,2-dioctadec-11-enoyl-sn-glycerol 3-phosphate in the cytosol. CDP-Diacylglycerol pyrophostatase (n-C18:1) (EC 3.6.1.26), encoded by k141_235_68.
- CTP + H+ + 1,2-dioctadec-11-enoyl-sn-glycerol 3-phosphate → CDP-1,2-dioctadec-11-enoylglycerol + Diphosphate in the cytosol. CDP-diacylglycerol synthetase (n-C18:1) (EC 2.7.7.41), encoded by k141_253_238 or k141_59_37.
- H2O + 1,2-dioctadec-11-enoyl-sn-glycerol 3-phosphate → 1,2-Diacyl-sn-glycerol (dioctadec-11-enoyl, n-C18:1) + Phosphate in the cytosol. Phosphatidate phosphatase (n-C18:1), encoded by k141_144_12.
- 1,2-Diacyl-sn-glycerol (dioctadec-11-enoyl, n-C18:1) + ATP → ADP + H+ + 1,2-dioctadec-11-enoyl-sn-glycerol 3-phosphate in the cytosol. Diacylglycerol kinase (n-C18:1), encoded by k141_140_82.